# Cardiolipin Biosynthesis CL(i-14:0/15:0/i-15:0/i-20:0) (PW317965)

Organism: Mus musculus
Category: Metabolic
Propagated by homology from PW234915

## Reactions among these elements
1. Dihydroxyacetone phosphate + NADH => Glycerol 3-phosphate + NAD; catalyst: Glycerol-3-phosphate dehydrogenase [NAD(+)], cytoplasmic (Gpd1)
2. Isotetradecanoyl-CoA + Glycerol 3-phosphate => Coenzyme A + LysoPA(i-14:0/0:0); catalyst: Glycerol-3-phosphate acyltransferase

## Proteins
Glycerol-3-phosphate dehydrogenase [NAD(+)], cytoplasmic (Gpd1, P13707); Glycerol-3-phosphate dehydrogenase [NAD(+)], cytoplasmic (Gpd1, Q5DTS5); 1-Acyl-sn-glycerol-3-phosphate acyltransferase epsilon (Agpat5, Q9D1E8); 1-acyl-sn-glycerol-3-phosphate acyltransferase epsilon (Agpat5, Q8CGN6); Phosphatidate cytidylyltransferase 2 (Cds2, Q99L43); Phosphatidate cytidylyltransferase 2 (Cds2, Q6NSU1); CDP-diacylglycerol--glycerol-3-phosphate 3-phosphatidyltransferase, mitochondrial (Pgs1, Q8BHF7); CDP-diacylglycerol--glycerol-3-phosphate 3-phosphatidyltransferase, mitochondrial (Pgs1, Q8R4R7); Phosphatidylglycerophosphatase and protein-tyrosine phosphatase 1 (Ptpmt1, Q66GT5); Phosphatidylglycerophosphatase and protein-tyrosine phosphatase 1 (Ptpmt1, Q9D622); Glycerol-3-phosphate acyltransferase; Cardiolipin synthase

## Genes in the diagram
Gpam, Crls1

## Metabolites
CDP-DG(i-15:0/i-20:0); Coenzyme A; Cytidine monophosphate; Cytidine triphosphate; Dihydroxyacetone phosphate; Glycerol 3-phosphate; Hydrogen Ion; Isotetradecanoyl-CoA; LysoPA(i-14:0/0:0); NAD; NADH; Pentadecanoyl-CoA; PG(16:0/16:0); Phosphate; Pyrophosphate; Water

## Description
Cardiolipin (CL) is an important component of the inner mitochondrial membrane where it constitutes about 20% of the total lipid composition. It is essential for the optimal function of numerous enzymes that are involved in mitochondrial energy metabolism (Wikipedia). Cardiolipin biosynthesis occurs mainly in the mitochondria, but there also exists an alternative synthesis route for CDP-diacylglycerol that takes place in the endoplasmic reticulum. This second route may supplement this pathway. All membrane-localized enzymes are coloured dark green in the image. First, dihydroxyacetone phosphate (or glycerone phosphate) from glycolysis is used by the cytosolic enzyme glycerol-3-phosphate dehydrogenase [NAD(+)] to synthesize sn-glycerol 3-phosphate. Second, the mitochondrial outer membrane enzyme glycerol-3-phosphate acyltransferase esterifies an acyl-group to the sn-1 position of sn-glycerol 3-phosphate to form 1-acyl-sn-glycerol 3-phosphate (lysophosphatidic acid or LPA). Third, the enzyme 1-acyl-sn-glycerol-3-phosphate acyltransferase converts LPA into phosphatidic acid (PA or 1,2-diacyl-sn-glycerol 3-phosphate) by esterifying an acyl-group to the sn-2 position of the glycerol backbone. PA is then transferred to the inner mitochondrial membrane to continue cardiolipin synthesis. Fourth, magnesium-dependent phosphatidate cytidylyltransferase catalyzes the conversion of PA into CDP-diacylglycerol. Fifth, CDP-diacylglycerol--glycerol-3-phosphate 3-phosphatidyltransferase synthesizes phosphatidylglycerophosphate (PGP). Sixth, phosphatidylglycerophosphatase and protein-tyrosine phosphatase dephosphorylates PGP to form phosphatidylglycerol (PG). Last, cardiolipin synthase catalyzes the synthesis of cardiolipin by transferring a phosphatidyl group from a second CDP-diacylglycerol to PG. It requires a divalent metal cation cofactor.